# Carbon metabolism - Pandoraea pulmonicola
KEGG pathway ppul01200
Organism: Pandoraea pulmonicola (Prokaryotes > Bacteria > Betaproteobacteria > Pandoraea)
Genes are placed on KEGG's reference pathway by orthology. The organism may not use every step.
Class: Pathway map

Carbon metabolism is the most basic aspect of life. This map presents an overall view of central carbon metabolism, where the number of carbons is shown for each compound denoted by a circle, excluding a cofactor (CoA, CoM, THF, or THMPT) that is replaced by an asterisk. The map contains carbon utilization pathways of glycolysis (map00010), pentose phosphate pathway (map00030), and citrate cycle (map00020), and six known carbon fixation pathways (map00710 and map00720) as well as some pathways of methane metabolism (map00680). The six carbon fixation pathways are: (1) reductive pentose phosphate cycle (Calvin cycle) in plants and cyanobacteria that perform oxygenic photosynthesis, (2) reductive citrate cycle in photosynthetic green sulfur bacteria and some chemolithoautotrophs, (3) 3-hydroxypropionate bi-cycle in photosynthetic green nonsulfur bacteria, two variants of 4-hydroxybutyrate pathways in Crenarchaeota called (4) hydroxypropionate-hydroxybutyrate cycle and (5) dicarboxylate-hydroxybutyrate cycle, and (6) reductive acetyl-CoA pathway in methanogenic bacteria.

Citrate cycle (TCA cycle, Krebs cycle) (module M00009, complete in this genome)
1) Acetyl-CoA + Oxaloacetate <=> Citrate. Citrate + CoA <=> Acetyl-CoA + H2O + Oxaloacetate (R00351, EC 2.3.3.1, 2.3.3.5). Catalysed by citrate synthase: RO07_18210, RO07_20660, RO07_22580; 2-methylcitrate synthase: RO07_24290.
2) Citrate => Isocitrate. Citrate <=> cis-Aconitate + H2O (R01325, EC 4.2.1.3). Catalysed by aconitate hydratase: RO07_18160; aconitate hydratase 2 / 2-methylisocitrate dehydratase: RO07_23945. Then: Isocitrate <=> cis-Aconitate + H2O (R01900, EC 4.2.1.3). Catalysed by aconitate hydratase: RO07_18160; aconitate hydratase 2 / 2-methylisocitrate dehydratase: RO07_23945. Alternatively: Citrate <=> Isocitrate (R01324, EC 4.2.1.3). Catalysed by aconitate hydratase: RO07_18160; aconitate hydratase 2 / 2-methylisocitrate dehydratase: RO07_23945.
3) Isocitrate => 2-Oxoglutarate. Isocitrate + NADP+ <=> Oxalosuccinate + NADPH + H+ (R01899, EC 1.1.1.42). Catalysed by isocitrate dehydrogenase: RO07_00330, RO07_03220. Then: Oxalosuccinate <=> 2-Oxoglutarate + CO2 (R00268, EC 1.1.1.42). Catalysed by isocitrate dehydrogenase: RO07_00330, RO07_03220. Alternatively: Isocitrate + NADP+ <=> 2-Oxoglutarate + CO2 + NADPH + H+ (R00267, EC 1.1.1.42). Catalysed by isocitrate dehydrogenase: RO07_00330, RO07_03220.
4) 2-Oxoglutarate + Enzyme N6-(lipoyl)lysine => [Dihydrolipoyllysine-residue succinyltransferase] S-succinyldihydrolipoyllysine. 2-Oxoglutarate + Thiamin diphosphate <=> 3-Carboxy-1-hydroxypropyl-ThPP + CO2 (R00621, EC 1.2.4.2). Catalysed by 2-oxoglutarate dehydrogenase E1 component: RO07_23115. Then: 3-Carboxy-1-hydroxypropyl-ThPP + Enzyme N6-(lipoyl)lysine <=> [Dihydrolipoyllysine-residue succinyltransferase] S-succinyldihydrolipoyllysine + Thiamin diphosphate (R03316, EC 1.2.4.2). Catalysed by 2-oxoglutarate dehydrogenase E1 component: RO07_23115. Alternatively: 2-Oxoglutarate + Enzyme N6-(lipoyl)lysine <=> [Dihydrolipoyllysine-residue succinyltransferase] S-succinyldihydrolipoyllysine + CO2 (R01700, EC 1.2.4.2). Catalysed by 2-oxoglutarate dehydrogenase E1 component: RO07_23115.
5) [Dihydrolipoyllysine-residue succinyltransferase] S-succinyldihydrolipoyllysine => Succinyl-CoA + Enzyme N6-(dihydrolipoyl)lysine. Succinyl-CoA + Enzyme N6-(dihydrolipoyl)lysine <=> CoA + [Dihydrolipoyllysine-residue succinyltransferase] S-succinyldihydrolipoyllysine (R02570, EC 2.3.1.61). Catalysed by 2-oxoglutarate dehydrogenase E2 component (dihydrolipoamide succinyltransferase): RO07_23110.
6) Enzyme N6-(dihydrolipoyl)lysine => Enzyme N6-(lipoyl)lysine. Enzyme N6-(dihydrolipoyl)lysine + NAD+ <=> Enzyme N6-(lipoyl)lysine + NADH + H+ (R07618, EC 1.8.1.4). Catalysed by dihydrolipoyl dehydrogenase: RO07_18760, RO07_23105.
7) Succinyl-CoA <=> Succinate. ATP + Succinate + CoA <=> ADP + Orthophosphate + Succinyl-CoA (R00405, EC 6.2.1.5). Catalysed by succinyl-CoA synthetase alpha subunit: RO07_04880; succinyl-CoA synthetase beta subunit: RO07_04885. Alternatively: Succinyl-CoA + Acetate <=> Acetyl-CoA + Succinate (R10343, EC 2.8.3.18). Catalysed by succinyl-CoA:acetate CoA-transferase: RO07_24410.
8) Succinate <=> Fumarate. Quinone + Succinate <=> Hydroquinone + Fumarate (R02164, EC 1.3.5.1). Catalysed by succinate dehydrogenase flavoprotein subunit: RO07_01460, RO07_18195; succinate dehydrogenase iron-sulfur subunit: RO07_18200; succinate dehydrogenase cytochrome b subunit: RO07_01470, RO07_18185; succinate dehydrogenase membrane anchor subunit: RO07_18190.
9) Fumarate <=> (S)-Malate. (S)-Malate <=> Fumarate + H2O (R01082, EC 4.2.1.2). Catalysed by fumarate hydratase, class I: RO07_13130; fumarate hydratase, class II: RO07_08320.
10) (S)-Malate <=> Oxaloacetate. (S)-Malate + NAD+ <=> Oxaloacetate + NADH + H+ (R00342, EC 1.1.1.37). Catalysed by malate dehydrogenase: RO07_18175.

Methylcitrate cycle (module M00982, complete in this genome)
1) Oxaloacetate + Propanoyl-CoA <=> 2-Methylcitrate. 2-Methylcitrate + CoA <=> Propanoyl-CoA + Oxaloacetate + H2O (R00931, EC 2.3.3.5). Catalysed by 2-methylcitrate synthase: RO07_24290.
2) 2-Methylcitrate => 2-Methyl-trans-aconitate. 2-Methylcitrate <=> 2-Methyl-trans-aconitate + H2O (R11263, EC 4.2.1.117). Catalysed by 2-methylcitrate dehydratase (2-methyl-trans-aconitate forming): RO07_24285.
3) 2-Methyl-trans-aconitate <=> (Z)-But-2-ene-1,2,3-tricarboxylate (R11264, EC 5.3.3.-). Catalysed by 2-methylaconitate isomerase: RO07_24280.
Alternative to steps 2-3: 2-Methylcitrate => (Z)-But-2-ene-1,2,3-tricarboxylate. 2-Methylcitrate <=> (Z)-But-2-ene-1,2,3-tricarboxylate + H2O (R04424, EC 4.2.1.79). Catalysed by 2-methylcitrate dehydratase: RO07_24275.
4) (Z)-But-2-ene-1,2,3-tricarboxylate <=> (2S,3R)-3-Hydroxybutane-1,2,3-tricarboxylate. (2S,3R)-3-Hydroxybutane-1,2,3-tricarboxylate <=> (Z)-But-2-ene-1,2,3-tricarboxylate + H2O (R04425, EC 4.2.1.99). Catalysed by aconitate hydratase 2 / 2-methylisocitrate dehydratase: RO07_23945; aconitate hydratase A / 2-methylisocitrate dehydratase: RO07_18160.
5) (2S,3R)-3-Hydroxybutane-1,2,3-tricarboxylate <=> Succinate. (2S,3R)-3-Hydroxybutane-1,2,3-tricarboxylate <=> Pyruvate + Succinate (R00409, EC 4.1.3.30). Catalysed by isocitrate/methylisocitrate lyase: RO07_19660; methylisocitrate lyase: RO07_24295.
6) Succinate <=> Fumarate. Reaction R02164 (RO07_01460, RO07_18195, RO07_18200, RO07_01470, RO07_18185, RO07_18190), as in step 8 of module M00009.
7) Fumarate <=> (S)-Malate. Reaction R01082 (RO07_13130, RO07_08320), as in step 9 of module M00009.
8) (S)-Malate <=> Oxaloacetate. Reaction R00342 (RO07_18175), as in step 10 of module M00009.

Glycolysis, core module involving three-carbon compounds (module M00002, complete in this genome)
1) Glycerone phosphate <=> D-Glyceraldehyde 3-phosphate. D-Glyceraldehyde 3-phosphate <=> Glycerone phosphate (R01015, EC 5.3.1.1). Catalysed by triosephosphate isomerase (TIM): RO07_17960.
2) D-Glyceraldehyde 3-phosphate <=> 3-Phospho-D-glyceroyl phosphate. D-Glyceraldehyde 3-phosphate + Orthophosphate + NAD+ <=> 3-Phospho-D-glyceroyl phosphate + NADH + H+ (R01061, EC 1.2.1.12). Catalysed by glyceraldehyde 3-phosphate dehydrogenase (phosphorylating): RO07_05255.
3) 3-Phospho-D-glyceroyl phosphate <=> 3-Phospho-D-glycerate. ATP + 3-Phospho-D-glycerate <=> ADP + 3-Phospho-D-glyceroyl phosphate (R01512, EC 2.7.2.3). Catalysed by phosphoglycerate kinase: RO07_01840.
4) 3-Phospho-D-glycerate <=> 2-Phospho-D-glycerate. 2-Phospho-D-glycerate <=> 3-Phospho-D-glycerate (R01518, EC 5.4.2.11). Catalysed by 2,3-bisphosphoglycerate-dependent phosphoglycerate mutase: gpmA (RO07_10915); 2,3-bisphosphoglycerate-dependent phosphoglycerate mutase: RO07_12775.
5) 2-Phospho-D-glycerate <=> Phosphoenolpyruvate. 2-Phospho-D-glycerate <=> Phosphoenolpyruvate + H2O (R00658, EC 4.2.1.11). Catalysed by enolase 1/2/3: RO07_17845.
6) Phosphoenolpyruvate => Pyruvate. ATP + Pyruvate <=> ADP + Phosphoenolpyruvate (R00200, EC 2.7.1.40). Catalysed by pyruvate kinase: RO07_01835.

Pentose phosphate pathway, non-oxidative phase, fructose-6P => ribose-5P (module M00007, complete in this genome)
1) D-Fructose 6-phosphate + D-Glyceraldehyde 3-phosphate <=> D-Erythrose 4-phosphate + D-Xylulose 5-phosphate (R01067, EC 2.2.1.1). Catalysed by transketolase: RO07_05260.
2) D-Erythrose 4-phosphate + D-Fructose 6-phosphate <=> Sedoheptulose 7-phosphate + D-Glyceraldehyde 3-phosphate. Sedoheptulose 7-phosphate + D-Glyceraldehyde 3-phosphate <=> D-Erythrose 4-phosphate + D-Fructose 6-phosphate (R08575, EC 2.2.1.2). Catalysed by transaldolase: RO07_19280.
3) Sedoheptulose 7-phosphate + D-Glyceraldehyde 3-phosphate <=> D-Ribose 5-phosphate + D-Xylulose 5-phosphate (R01641, EC 2.2.1.1). Catalysed by transketolase: RO07_05260.
4) D-Xylulose 5-phosphate <=> D-Ribulose 5-phosphate. D-Ribulose 5-phosphate <=> D-Xylulose 5-phosphate (R01529, EC 5.1.3.1). Catalysed by ribulose-phosphate 3-epimerase: RO07_05765.
5) D-Ribulose 5-phosphate <=> D-Ribose 5-phosphate. D-Ribose 5-phosphate <=> D-Ribulose 5-phosphate (R01056, EC 5.3.1.6). Catalysed by ribose 5-phosphate isomerase A: RO07_19285.

Glyoxylate cycle (module M00012, complete in this genome)
1) Acetyl-CoA + Oxaloacetate <=> Citrate. Reaction R00351 (RO07_18210, RO07_20660, RO07_22580, RO07_24290), as in step 1 of module M00009.
2) Citrate => cis-Aconitate. Reaction R01325 (RO07_18160, RO07_23945), as in step 2 of module M00009.
3) cis-Aconitate => Isocitrate. Reaction R01900 (RO07_18160, RO07_23945), as in step 2 of module M00009.
4) Isocitrate => Glyoxylate. Isocitrate <=> Succinate + Glyoxylate (R00479, EC 4.1.3.1). Catalysed by isocitrate/methylisocitrate lyase: RO07_19660.
5) Acetyl-CoA + Glyoxylate <=> (S)-Malate. (S)-Malate + CoA <=> Acetyl-CoA + H2O + Glyoxylate (R00472, EC 2.3.3.9). Catalysed by malate synthase: RO07_08890, RO07_19680.
6) (S)-Malate <=> Oxaloacetate. Reaction R00342 (RO07_18175), as in step 10 of module M00009.

Entner-Doudoroff pathway, glucose-6P => glyceraldehyde-3P + pyruvate (module M00008, complete in this genome)
1) beta-D-Glucose 6-phosphate => D-Glucono-1,5-lactone 6-phosphate. beta-D-Glucose 6-phosphate + NADP+ <=> D-Glucono-1,5-lactone 6-phosphate + NADPH + H+ (R02736, EC 1.1.1.363, 1.1.1.49). Catalysed by glucose-6-phosphate 1-dehydrogenase: RO07_14740.
2) D-Glucono-1,5-lactone 6-phosphate => 6-Phospho-D-gluconate. D-Glucono-1,5-lactone 6-phosphate + H2O <=> 6-Phospho-D-gluconate (R02035, EC 3.1.1.31). Catalysed by 6-phosphogluconolactonase: RO07_14745.
3) 6-Phospho-D-gluconate => 2-Dehydro-3-deoxy-6-phospho-D-gluconate. 6-Phospho-D-gluconate <=> 2-Dehydro-3-deoxy-6-phospho-D-gluconate + H2O (R02036, EC 4.2.1.12). Catalysed by phosphogluconate dehydratase: RO07_12815, RO07_14735.
4) 2-Dehydro-3-deoxy-6-phospho-D-gluconate <=> D-Glyceraldehyde 3-phosphate + Pyruvate (R05605, EC 4.1.2.14). Catalysed by 2-dehydro-3-deoxyphosphogluconate aldolase / (4S)-4-hydroxy-2-oxoglutarate aldolase: RO07_12820.

Glycine cleavage system (module M00621, complete in this genome)
1) Glycine + Lipoylprotein <=> [Protein]-S8-aminomethyldihydrolipoyllysine + CO2 (R03425, EC 1.4.4.2). Catalysed by glycine cleavage system P protein (glycine dehydrogenase): RO07_07675.
2) [Protein]-S8-aminomethyldihydrolipoyllysine + Tetrahydrofolate <=> Dihydrolipoylprotein + 5,10-Methylenetetrahydrofolate + Ammonia (R04125, EC 2.1.2.10). Catalysed by glycine cleavage system T protein (aminomethyltransferase): RO07_07685.
3) Dihydrolipoylprotein => Lipoylprotein. Dihydrolipoylprotein + NAD+ <=> Lipoylprotein + NADH + H+ (R03815, EC 1.8.1.4). Catalysed by dihydrolipoyl dehydrogenase: RO07_18760, RO07_23105.
4) From the substrate of step 2: Glycine + Tetrahydrofolate => Ammonia + 5,10-Methylenetetrahydrofolate. Glycine + Tetrahydrofolate + NAD+ <=> 5,10-Methylenetetrahydrofolate + Ammonia + CO2 + NADH + H+ (R01221, EC 1.4.1.27). Catalysed by glycine cleavage system P protein (glycine dehydrogenase): RO07_07675; dihydrolipoyl dehydrogenase: RO07_18760, RO07_23105; glycine cleavage system T protein (aminomethyltransferase): RO07_07685; glycine cleavage system H protein: RO07_07680.

Serine biosynthesis, glycerate-3P => serine (module M00020, complete in this genome)
1) 3-Phospho-D-glycerate => 3-Phosphonooxypyruvate. 3-Phospho-D-glycerate + NAD+ <=> 3-Phosphonooxypyruvate + NADH + H+ (R01513, EC 1.1.1.95). Catalysed by D-3-phosphoglycerate dehydrogenase / 2-oxoglutarate reductase: RO07_09150.
2) 3-Phosphonooxypyruvate => O-Phospho-L-serine. O-Phospho-L-serine + 2-Oxoglutarate <=> 3-Phosphonooxypyruvate + L-Glutamate (R04173, EC 2.6.1.52). Catalysed by phosphoserine aminotransferase: RO07_15065.
3) O-Phospho-L-serine => L-Serine. O-Phospho-L-serine + H2O <=> L-Serine + Orthophosphate (R00582, EC 3.1.3.3). Catalysed by phosphoserine phosphatase: RO07_22895.

Reductive pentose phosphate cycle (Calvin cycle) (module M00165, partly present)
1) CO2 + D-Ribulose 1,5-bisphosphate => 3-Phospho-D-glycerate. Reaction R00024. No gene is listed for this step.
2) 3-Phospho-D-glycerate <=> 3-Phospho-D-glyceroyl phosphate. Reaction R01512 (RO07_01840), as in step 3 of module M00002.
3) 3-Phospho-D-glyceroyl phosphate <=> D-Glyceraldehyde 3-phosphate. Reaction R01061 (RO07_05255), as in step 2 of module M00002.
4) D-Glyceraldehyde 3-phosphate <=> Glycerone phosphate. Reaction R01015 (RO07_17960), as in step 1 of module M00002.
5) D-Glyceraldehyde 3-phosphate + Glycerone phosphate <=> D-Fructose 1,6-bisphosphate. D-Fructose 1,6-bisphosphate <=> Glycerone phosphate + D-Glyceraldehyde 3-phosphate (R01068, EC 4.1.2.13). Catalysed by fructose-bisphosphate aldolase, class II: RO07_01830.
6) D-Fructose 1,6-bisphosphate => D-Fructose 6-phosphate. D-Fructose 1,6-bisphosphate + H2O <=> D-Fructose 6-phosphate + Orthophosphate (R00762, EC 3.1.3.11). Catalysed by fructose-1,6-bisphosphatase I: RO07_00670.
7) D-Fructose 6-phosphate + D-Glyceraldehyde 3-phosphate <=> D-Erythrose 4-phosphate + D-Xylulose 5-phosphate. Reaction R01067 (RO07_05260), as in step 1 of module M00007.
8) D-Erythrose 4-phosphate + Glycerone phosphate => Sedoheptulose 1,7-bisphosphate. Sedoheptulose 1,7-bisphosphate <=> Glycerone phosphate + D-Erythrose 4-phosphate (R01829, EC 4.1.2.13). Catalysed by fructose-bisphosphate aldolase, class II: RO07_01830.
9) From the product of step 7: D-Erythrose 4-phosphate + D-Fructose 6-phosphate <=> Sedoheptulose 7-phosphate + D-Glyceraldehyde 3-phosphate. Reaction R08575 (RO07_19280), as in step 2 of module M00007.
10) From the product of step 8: Sedoheptulose 1,7-bisphosphate => Sedoheptulose 7-phosphate. Reaction R01845. No gene is listed for this step.
11) Sedoheptulose 7-phosphate + D-Glyceraldehyde 3-phosphate <=> D-Ribose 5-phosphate + D-Xylulose 5-phosphate. Reaction R01641 (RO07_05260), as in step 3 of module M00007.
12) D-Ribose 5-phosphate <=> D-Ribulose 5-phosphate. Reaction R01056 (RO07_19285), as in step 5 of module M00007.
13) From the product of step 11: D-Xylulose 5-phosphate <=> D-Ribulose 5-phosphate. Reaction R01529 (RO07_05765), as in step 4 of module M00007.
14) D-Ribulose 5-phosphate => D-Ribulose 1,5-bisphosphate. Reaction R01523. No gene is listed for this step.

Pentose phosphate pathway (Pentose phosphate cycle) (module M00004, partly present)
1) beta-D-Glucose 6-phosphate => D-Glucono-1,5-lactone 6-phosphate. Reaction R02736 (RO07_14740), as in step 1 of module M00008. Alternatively: beta-D-Glucose 6-phosphate + NAD+ <=> D-Glucono-1,5-lactone 6-phosphate + NADH + H+ (R10907, EC 1.1.1.363). Catalysed by glucose-6-phosphate 1-dehydrogenase: RO07_14740.
2) D-Glucono-1,5-lactone 6-phosphate => 6-Phospho-D-gluconate. Reaction R02035 (RO07_14745), as in step 2 of module M00008.
3) 6-Phospho-D-gluconate => D-Ribulose 5-phosphate. Reaction R01528 or R10221. No gene is listed for this step.
4) D-Ribulose 5-phosphate <=> D-Xylulose 5-phosphate. Reaction R01529 (RO07_05765), as in step 4 of module M00007.
5) From the product of step 3: D-Ribulose 5-phosphate <=> D-Ribose 5-phosphate. Reaction R01056 (RO07_19285), as in step 5 of module M00007.
6) D-Ribose 5-phosphate + D-Xylulose 5-phosphate <=> Sedoheptulose 7-phosphate + D-Glyceraldehyde 3-phosphate. Reaction R01641 (RO07_05260), as in step 3 of module M00007.
7) Sedoheptulose 7-phosphate + D-Glyceraldehyde 3-phosphate <=> D-Erythrose 4-phosphate + D-Fructose 6-phosphate. Reaction R08575 (RO07_19280), as in step 2 of module M00007.
8) D-Erythrose 4-phosphate + D-Xylulose 5-phosphate <=> D-Fructose 6-phosphate + D-Glyceraldehyde 3-phosphate. Reaction R01067 (RO07_05260), as in step 1 of module M00007.
9) D-Fructose 6-phosphate <=> alpha-D-Glucose 6-phosphate. alpha-D-Glucose 6-phosphate <=> D-Fructose 6-phosphate (R13199, EC 5.3.1.9). Catalysed by glucose-6-phosphate isomerase: RO07_22350.
10) alpha-D-Glucose 6-phosphate <=> beta-D-Glucose 6-phosphate (R02739, EC 5.3.1.9). Catalysed by glucose-6-phosphate isomerase: RO07_22350.

Photorespiration (module M00532, partly present)
1) D-Ribulose 1,5-bisphosphate => 2-Phosphoglycolate + 3-Phospho-D-glycerate. Reaction R03140. No gene is listed for this step.
2) 2-Phosphoglycolate => Glycolate. Reaction R01334. No gene is listed for this step.
3) Glycolate + Oxygen => Glyoxylate + Hydrogen peroxide. Reaction R00475. No gene is listed for this step.
4) Hydrogen peroxide => Oxygen. 2 Hydrogen peroxide <=> Oxygen + 2 H2O (R00009, EC 1.11.1.6). Catalysed by catalase: RO07_13055.
5) From the product of step 3: Glyoxylate + L-Glutamate => 2-Oxoglutarate + Glycine. Glycine + 2-Oxoglutarate <=> Glyoxylate + L-Glutamate (R00372, EC 2.6.1.44). Catalysed by alanine-glyoxylate transaminase / serine-glyoxylate transaminase / serine-pyruvate transaminase: RO07_01270.
Alternative to step 5: Glyoxylate => Glycine. L-Alanine + Glyoxylate <=> Pyruvate + Glycine (R00369, EC 2.6.1.44). Catalysed by alanine-glyoxylate transaminase / serine-glyoxylate transaminase / serine-pyruvate transaminase: RO07_01270.
6) Glycine => L-Serine. 5,10-Methylenetetrahydrofolate + Glycine + H2O <=> Tetrahydrofolate + L-Serine (R00945, EC 2.1.2.1). Catalysed by glycine hydroxymethyltransferase: glyA (RO07_00900).
7) L-Serine + Glyoxylate <=> Hydroxypyruvate + Glycine (R00588, EC 2.6.1.45). Catalysed by alanine-glyoxylate transaminase / serine-glyoxylate transaminase / serine-pyruvate transaminase: RO07_01270.
8) Hydroxypyruvate => D-Glycerate. Reaction R01388 or R01392. No gene is listed for this step.
9) D-Glycerate => 3-Phospho-D-glycerate. Reaction R01514. No gene is listed for this step.
10) From the product of step 7: Glycine => Ammonia. Reaction R01221 (RO07_07675, RO07_18760, RO07_23105, RO07_07685, RO07_07680), as in step 4 of module M00621.

C4-dicarboxylic acid cycle, NADP - malic enzyme type (module M00172, partly present)
1) Phosphoenolpyruvate => Oxaloacetate. Orthophosphate + Oxaloacetate <=> H2O + Phosphoenolpyruvate + CO2 (R00345, EC 4.1.1.31). Catalysed by phosphoenolpyruvate carboxylase: RO07_15370.
2) Oxaloacetate <=> (S)-Malate. Reaction R00343. No gene is listed for this step.
3) (S)-Malate <=> Pyruvate + CO2. (S)-Malate + NADP+ <=> Pyruvate + CO2 + NADPH + H+ (R00216, EC 1.1.1.40). Catalysed by malate dehydrogenase (oxaloacetate-decarboxylating)(NADP+): RO07_02930, RO07_05295, RO07_07210.
4) Pyruvate => Phosphoenolpyruvate. Reaction R00206. No gene is listed for this step.

Further reactions
Acetyl-CoA => Malonyl-CoA. ATP + Acetyl-CoA + HCO3- <=> ADP + Orthophosphate + Malonyl-CoA (R00742, EC 6.4.1.2). Catalysed by acetyl-CoA carboxylase, biotin carboxylase subunit: RO07_05385; acetyl-CoA carboxylase carboxyl transferase subunit alpha: RO07_18425; acetyl-CoA carboxylase carboxyl transferase subunit beta: RO07_18270; acetyl-CoA carboxylase biotin carboxyl carrier protein: RO07_05380.
Crotonoyl-CoA <=> (S)-3-Hydroxybutanoyl-CoA. (S)-3-Hydroxybutanoyl-CoA <=> Crotonoyl-CoA + H2O (R03026, EC 4.2.1.150). Catalysed by short-chain-enoyl-CoA hydratase: RO07_16685.
(S)-3-Hydroxybutanoyl-CoA <=> Acetoacetyl-CoA. (S)-3-Hydroxybutanoyl-CoA + NAD+ <=> Acetoacetyl-CoA + NADH + H+ (R01975, EC 1.1.1.35). Catalysed by 3-hydroxyacyl-CoA dehydrogenase: RO07_12645, RO07_22275.
Acetoacetyl-CoA <=> Acetyl-CoA. 2 Acetyl-CoA <=> CoA + Acetoacetyl-CoA (R00238, EC 2.3.1.9). Catalysed by acetyl-CoA C-acetyltransferase: RO07_02520, RO07_10510, RO07_22425, RO07_22905, RO07_22930.
Pyruvate => Phosphoenolpyruvate. ATP + Pyruvate + H2O <=> AMP + Phosphoenolpyruvate + Orthophosphate (R00199, EC 2.7.9.2). Catalysed by pyruvate, water dikinase: RO07_19895.
Acetoacetyl-CoA <=> (R)-3-Hydroxybutanoyl-CoA. (R)-3-Hydroxybutanoyl-CoA + NADP+ <=> Acetoacetyl-CoA + NADPH + H+ (R01977, EC 1.1.1.36). Catalysed by acetoacetyl-CoA reductase: RO07_21895, RO07_22925.
alpha-D-Glucose => alpha-D-Glucose 6-phosphate. ATP + alpha-D-Glucose <=> ADP + alpha-D-Glucose 6-phosphate (R01786, EC 2.7.1.2). Catalysed by glucokinase: RO07_14750.
Acetyl phosphate <=> Acetyl-CoA. Acetyl-CoA + Orthophosphate <=> CoA + Acetyl phosphate (R00230, EC 2.3.1.8). Catalysed by phosphate acetyltransferase: RO07_12130.
Acetate => Acetyl-CoA. ATP + Acetate + CoA <=> AMP + Diphosphate + Acetyl-CoA (R00235, EC 6.2.1.1). Catalysed by acetyl-CoA synthetase: RO07_13145, RO07_16390, RO07_23175, RO07_23865.
10-Formyltetrahydrofolate => 5,10-Methenyltetrahydrofolate. 5,10-Methenyltetrahydrofolate + H2O <=> 10-Formyltetrahydrofolate + H+ (R01655, EC 3.5.4.9). Catalysed by methylenetetrahydrofolate dehydrogenase (NADP+) / methenyltetrahydrofolate cyclohydrolase: RO07_18730.
5,10-Methenyltetrahydrofolate => 5,10-Methylenetetrahydrofolate. 5,10-Methylenetetrahydrofolate + NADP+ <=> 5,10-Methenyltetrahydrofolate + NADPH (R01220, EC 1.5.1.5). Catalysed by methylenetetrahydrofolate dehydrogenase (NADP+) / methenyltetrahydrofolate cyclohydrolase: RO07_18730.
5,10-Methylenetetrahydrofolate => 5-Methyltetrahydrofolate. 5-Methyltetrahydrofolate + NAD+ <=> 5,10-Methylenetetrahydrofolate + NADH + H+ (R07168, EC 1.5.1.54). Catalysed by methylenetetrahydrofolate reductase (NADH): RO07_09720.
Fumarate <=> Succinate. Fumarate + Coenzyme M + Coenzyme B <=> Succinate + Coenzyme M 7-mercaptoheptanoylthreonine-phosphate heterodisulfide (R10660, EC 1.3.4.1). Catalysed by fumarate reductase (CoM/CoB) subunit B: RO07_01465.
3-Oxopropanoate => Acetyl-CoA. 3-Oxopropanoate + CoA + NAD+ <=> Acetyl-CoA + CO2 + NADH + H+ (R00705, EC 1.2.1.18, 1.2.1.27). Catalysed by malonate-semialdehyde dehydrogenase (acetylating) / methylmalonate-semialdehyde dehydrogenase: RO07_04600, RO07_08310, RO07_09870.
3-Oxopropanoate => Acetyl-CoA. 3-Oxopropanoate + CoA + NADP+ <=> Acetyl-CoA + CO2 + NADPH + H+ (R00706, EC 1.2.1.18). Catalysed by malonate-semialdehyde dehydrogenase (acetylating) / methylmalonate-semialdehyde dehydrogenase: RO07_04600, RO07_08310, RO07_09870.
2-Dehydro-3-deoxy-D-gluconate => 2-Dehydro-3-deoxy-6-phospho-D-gluconate. ATP + 2-Dehydro-3-deoxy-D-gluconate <=> ADP + 2-Dehydro-3-deoxy-6-phospho-D-gluconate (R01541, EC 2.7.1.45). Catalysed by 2-dehydro-3-deoxygluconokinase: RO07_22910.
L-Serine => O-Acetyl-L-serine. L-Serine + Acetyl-CoA <=> O-Acetyl-L-serine + CoA (R00586, EC 2.3.1.30). Catalysed by serine O-acetyltransferase: RO07_18390, RO07_21490.
D-Ribose 5-phosphate <=> 5-Phospho-alpha-D-ribose 1-diphosphate. ATP + D-Ribose 5-phosphate <=> AMP + 5-Phospho-alpha-D-ribose 1-diphosphate (R01049, EC 2.7.6.1). Catalysed by ribose-phosphate pyrophosphokinase: RO07_11160.
2-Oxoglutarate <=> L-Glutamate. L-Glutamate + NADP+ + H2O <=> 2-Oxoglutarate + Ammonia + NADPH + H+ (R00248, EC 1.4.1.3). Catalysed by glutamate dehydrogenase (NAD(P)+): RO07_12675.
L-threo-3-Methylaspartate => Mesaconate. L-threo-3-Methylaspartate <=> Mesaconate + Ammonia (R03696, EC 4.3.1.2). Catalysed by methylaspartate ammonia-lyase: RO07_15990.
Pyruvate => Acetyl-CoA. Pyruvate + CoA + NAD+ <=> Acetyl-CoA + CO2 + NADH + H+ (R00209, EC 1.2.1.104). Catalysed by pyruvate dehydrogenase E1 component: RO07_18355, RO07_18745; dihydrolipoyl dehydrogenase: RO07_18760, RO07_23105; pyruvate dehydrogenase E2 component (dihydrolipoyllysine-residue acetyltransferase): RO07_18750.
Succinate semialdehyde <=> 4-Hydroxybutanoic acid. 4-Hydroxybutanoic acid + NAD+ <=> Succinate semialdehyde + NADH + H+ (R01644, EC 1.1.1.61). Catalysed by 4-hydroxybutyrate dehydrogenase: RO07_03920.
Crotonoyl-CoA => Butanoyl-CoA. Butanoyl-CoA + NAD+ <=> Crotonoyl-CoA + NADH + H+ (R01171, EC 1.3.1.44). Catalysed by enoyl-[acyl-carrier protein] reductase / trans-2-enoyl-CoA reductase (NAD+): RO07_01555.
(S)-3-Hydroxybutanoyl-CoA <=> Acetoacetyl-CoA. (S)-3-Hydroxybutanoyl-CoA + NADP+ <=> Acetoacetyl-CoA + NADPH + H+ (R01976, EC 1.1.1.157). Catalysed by 3-hydroxybutyryl-CoA dehydrogenase: RO07_10350, RO07_18095.
2-Oxoglutarate => Succinyl-CoA. 2-Oxoglutarate + CoA + NAD+ <=> Succinyl-CoA + CO2 + NADH + H+ (R08549, EC 1.2.1.105). Catalysed by 2-oxoglutarate dehydrogenase E1 component: RO07_23115; dihydrolipoyl dehydrogenase: RO07_18760, RO07_23105; 2-oxoglutarate dehydrogenase E2 component (dihydrolipoamide succinyltransferase): RO07_23110.
alpha-D-Glucose 6-phosphate <=> beta-D-Fructose 6-phosphate (R02740, EC 5.3.1.9). Catalysed by glucose-6-phosphate isomerase: RO07_22350.
L-Serine => Ammonia + Pyruvate. L-Serine <=> Pyruvate + Ammonia (R00220, EC 4.3.1.17, 4.3.1.19). Catalysed by L-serine dehydratase: RO07_07670; threonine dehydratase: RO07_12530, RO07_22875.
Formate => CO2. Formate + NAD+ <=> H+ + CO2 + NADH (R00519, EC 1.17.1.9). Catalysed by formate dehydrogenase major subunit: RO07_16555, RO07_16735, RO07_16740, RO07_20305; formate dehydrogenase iron-sulfur subunit: RO07_16560, RO07_16745, RO07_20300; formate dehydrogenase subunit delta: RO07_16550, RO07_20315; formate dehydrogenase subunit gamma: RO07_16565, RO07_16750, RO07_20295.
D-Gluconic acid => 6-Phospho-D-gluconate. ATP + D-Gluconic acid <=> ADP + 6-Phospho-D-gluconate (R01737, EC 2.7.1.12). Catalysed by gluconokinase: RO07_12830.
Formaldehyde => Formate. S-Formylglutathione + H2O <=> Formate + Glutathione (R00527, EC 3.1.2.12). Catalysed by S-formylglutathione hydrolase: RO07_19030.
Formaldehyde => Formate. S-(Hydroxymethyl)glutathione + NAD+ <=> S-Formylglutathione + NADH + H+ (R06983, EC 1.1.1.284). Catalysed by S-(hydroxymethyl)glutathione dehydrogenase / alcohol dehydrogenase: RO07_04520.
Formamide => Formate + Ammonia. Formamide + H2O <=> Formate + Ammonia (R00524, EC 3.5.1.49). Catalysed by formamidase: RO07_08635.

Modules complete in this genome
Serine biosynthesis, glycerate-3P => serine (M00020)
Citrate cycle, first carbon oxidation, oxaloacetate => 2-oxoglutarate (M00010)
Citrate cycle, second carbon oxidation, 2-oxoglutarate => oxaloacetate (M00011)
Glyoxylate cycle (M00012)
Glycolysis, core module involving three-carbon compounds (M00002)
PRPP biosynthesis, ribose-5P => PRPP (M00005)
Pentose phosphate pathway, non-oxidative phase, fructose-6P => ribose-5P (M00007)
Entner-Doudoroff pathway, glucose-6P => glyceraldehyde-3P + pyruvate (M00008)
Citrate cycle (TCA cycle, Krebs cycle) (M00009)
Glycine cleavage system (M00621)
CAM (Crassulacean acid metabolism), dark (M00168)
Pyruvate oxidation, pyruvate => acetyl-CoA (M00307)
Methylcitrate cycle (M00982)
